iSS1393 (opencobra/cobratoolbox): O-Glycan Biosynthesis
Organism: Mus musculus
13 reactions and 7 genes.

reaction | equation | compartment | EC | gene rule | PMID
alpha 1,4-N-acetylglucosaminyltransferase, Golgi apparatus | UDP-N-acetyl-D-glucosamine + Core 2 -> H+ + UDP + GlcNAc-alpha-1,4-Core 2 | Golgi apparatus | - | A4gnt | -
Core 3 beta-GlcNAc-transferase, Golgi apparatus | UDP-N-acetyl-D-glucosamine + Tn antigen -> H+ + UDP + Core 3 | Golgi apparatus | 2.4.1.147 | B3gnt6 | -
Core 4 beta6-GalNAc-transferase, Golgi apparatus | UDP-N-acetyl-D-glucosamine + Core 3 -> H+ + UDP + Core 4 | Golgi apparatus | 2.4.1.148 | Gcnt3 | -
Core 5 alpha-GalNAc-transferase, Golgi apparatus | UDP-N-acetyl-D-galactosamine + Tn antigen -> H+ + UDP + Core 5 | Golgi apparatus | - | - | -
Core 6 beta-GlcNAc-transferase A, Golgi apparatus | UDP-N-acetyl-D-glucosamine + Tn antigen -> H+ + UDP + Core 6 | Golgi apparatus | - | Gcnt1 | -
N-acetylgalactosamine 4-beta-galactosyltransferase, Golgi apparatus | UDPgalactose + Core 6 -> H+ + UDP + F1alpha | Golgi apparatus | - | - | -
Core 7 alpha-GalNAc-transferase, Golgi apparatus | UDP-N-acetyl-D-galactosamine + Tn antigen -> H+ + UDP + Core 7 | Golgi apparatus | - | - | -
N-acetylgalactosamine 3-alpha-galactosyltransferase, Golgi apparatus | UDPgalactose + Tn antigen -> H+ + UDP + Core 8 | Golgi apparatus | - | - | -
N-acetylgalactosamine 3-beta-galactosyltransferase, Golgi apparatus | UDPgalactose + Tn antigen -> H+ + UDP + T antigen (core 1) | Golgi apparatus | 2.4.1.122 | C1galt1 | -
alpha 1,4-N-acetylglucosaminyltransferase, Golgi apparatus | T antigen (core 1) + UDP-N-acetyl-D-glucosamine -> H+ + UDP + GlcNAc-alpha-1,4-Core 1 | Golgi apparatus | - | A4gnt | -
beta-galactoside alpha-2,3-sialyltransferase (T antigen) | T antigen (core 1) + CMP-N-acetyl-beta-neuraminate(2-) -> H+ + CMP + sialyl-T antigen | Golgi apparatus | - | St3gal1 or St3gal1 | -
alpha-N-acetylgalactosaminide alpha-2,6-sialyltransferase | CMP-N-acetyl-beta-neuraminate(2-) + sialyl-T antigen -> H+ + CMP + disialyl-T antigen | Golgi apparatus | - | St6galnac1 | -
alpha-N-acetylgalactosaminide alpha-2,6-sialyltransferase | CMP-N-acetyl-beta-neuraminate(2-) + Tn antigen -> H+ + CMP + sialyl-Tn antigen | Golgi apparatus | 2.4.99.3 | St6galnac1 | -